One subsystem of Model Exported from COBRA Toolbox (emilpaulitz/PCM), a genome-scale metabolic model of an organism or community that the file does not name: 3 reactions and 4 genes.

1. 3,6-dichloro-cis-1,2-dihydroxycyclohexa-3,5-diene:NAD+ oxidoreductase, EC 1.3.1.119
   NAD+ + 3,6-Dichloro-cis-1,2-dihydroxycyclohexa-3,5-diene → NADH + H+, proton + 3,6-Dichlorocatechol  (chloroplast)
   Genes: lcl_JABCRI010000005.1_prot_KAF8406547.1_922 or lcl_JABCRI010000006.1_prot_KAF8405355.1_1352
   Note: Evidence and GPR from Uniprot or BRENDA

2. 2,4-dichlorophenol,NADPH:oxygen oxidoreductase(6-hydroxylating), EC 1.14.13.20
   NADPH + O2, oxygen + H+, proton + 2,4-Dichlorophenol → H2O, water + NADP+ + 3,5-Dichlorocatechol  (chloroplast)
   Genes: Potri.008G178400
   Note: Evidence and GPR from Uniprot or BRENDA

3. 4-carboxymethylenebut-2-en-4-olide lactonohydrolase, EC 3.1.1.45
   H2O, water + trans-4-Carboxymethylenebut-2-en-4-olide → 2-Maleylacetate  (chloroplast)
   Genes: Potri.008G201400
   Note: Evidence and GPR from Uniprot or BRENDA

Genes: lcl_JABCRI010000005.1_prot_KAF8406547.1_922, lcl_JABCRI010000006.1_prot_KAF8405355.1_1352, Potri.008G178400, Potri.008G201400

Subsystem: Chlorocyclohexane and chlorobenzene degradation